Metabolic pathways - Psilocybe cubensis (magic mushroom) (part 1 of 7)
KEGG pathway pcub01100
Organism: Psilocybe cubensis (magic mushroom) (Eukaryotes > Fungi > Basidiomycetes > Agaricomycetes)
The steps and any description are KEGG's general ones. This genome's genes are matched to them by orthology.
Only part of this genome's gene assignments is listed here.
Class: Pathway map

Fatty acid biosynthesis, elongation (module M00083, complete in this genome)
Step 1: Acetyl-[acyl-carrier protein] + Malonyl-[acyl-carrier protein] <=> Acetoacetyl-[acp]. Acetyl-[acyl-carrier protein] + Malonyl-[acyl-carrier protein] <=> Acetoacetyl-[acp] + CO2 + Acyl-carrier protein (R04355, EC 2.3.1.86). Catalysed by fatty acid synthase subunit alpha, fungi type: JR316_0005820.
Step 2: Acetoacetyl-[acp] <=> (3R)-3-Hydroxybutanoyl-[acyl-carrier protein]. (3R)-3-Hydroxybutanoyl-[acyl-carrier protein] + NADP+ <=> Acetoacetyl-[acp] + NADPH + H+ (R04533, EC 1.1.1.100, 2.3.1.86). Catalysed by 3-oxoacyl-[acyl-carrier protein] reductase: JR316_0001387, JR316_0009650; fatty acid synthase subunit alpha, fungi type: JR316_0005820.
Step 3: (3R)-3-Hydroxybutanoyl-[acyl-carrier protein] <=> But-2-enoyl-[acyl-carrier protein]. Reaction R04428.
Step 4: But-2-enoyl-[acyl-carrier protein] <=> Butyryl-[acp]. Reaction R04429 or R04430.
Step 5: Butyryl-[acp] + Malonyl-[acyl-carrier protein] <=> 3-Oxohexanoyl-[acp]. Butyryl-[acp] + Malonyl-[acyl-carrier protein] <=> 3-Oxohexanoyl-[acp] + CO2 + Acyl-carrier protein (R04952, EC 2.3.1.86). Catalysed by fatty acid synthase subunit alpha, fungi type: JR316_0005820.
Step 6: 3-Oxohexanoyl-[acp] <=> (3R)-3-Hydroxyhexanoyl-[acyl-carrier protein]. (3R)-3-Hydroxyhexanoyl-[acyl-carrier protein] + NADP+ <=> 3-Oxohexanoyl-[acp] + NADPH + H+ (R04953, EC 1.1.1.100, 2.3.1.86). Catalysed by 3-oxoacyl-[acyl-carrier protein] reductase: JR316_0001387, JR316_0009650; fatty acid synthase subunit alpha, fungi type: JR316_0005820.
Step 7: (3R)-3-Hydroxyhexanoyl-[acyl-carrier protein] <=> trans-Hex-2-enoyl-[acp]. Reaction R04954.
Step 8: trans-Hex-2-enoyl-[acp] <=> Hexanoyl-[acp]. Reaction R04955 or R04956.
Step 9: Hexanoyl-[acp] + Malonyl-[acyl-carrier protein] <=> 3-Oxooctanoyl-[acp]. Hexanoyl-[acp] + Malonyl-[acyl-carrier protein] <=> 3-Oxooctanoyl-[acp] + CO2 + Acyl-carrier protein (R04957, EC 2.3.1.86). Catalysed by fatty acid synthase subunit alpha, fungi type: JR316_0005820.
Step 10: 3-Oxooctanoyl-[acp] <=> (3R)-3-Hydroxyoctanoyl-[acyl-carrier protein]. (3R)-3-Hydroxyoctanoyl-[acyl-carrier protein] + NADP+ <=> 3-Oxooctanoyl-[acp] + NADPH + H+ (R04536, EC 1.1.1.100, 2.3.1.86). Catalysed by 3-oxoacyl-[acyl-carrier protein] reductase: JR316_0001387, JR316_0009650; fatty acid synthase subunit alpha, fungi type: JR316_0005820.
Step 11: (3R)-3-Hydroxyoctanoyl-[acyl-carrier protein] <=> trans-Oct-2-enoyl-[acp]. Reaction R04537.
Step 12: trans-Oct-2-enoyl-[acp] <=> Octanoyl-[acp]. Reaction R04958 or R04959.
Step 13: Octanoyl-[acp] + Malonyl-[acyl-carrier protein] <=> 3-Oxodecanoyl-[acp]. Octanoyl-[acp] + Malonyl-[acyl-carrier protein] <=> 3-Oxodecanoyl-[acp] + CO2 + Acyl-carrier protein (R04960, EC 2.3.1.86). Catalysed by fatty acid synthase subunit alpha, fungi type: JR316_0005820.
Step 14: 3-Oxodecanoyl-[acp] <=> (3R)-3-Hydroxydecanoyl-[acyl-carrier protein]. (3R)-3-Hydroxydecanoyl-[acyl-carrier protein] + NADP+ <=> 3-Oxodecanoyl-[acp] + NADPH (R04534, EC 1.1.1.100, 2.3.1.86). Catalysed by 3-oxoacyl-[acyl-carrier protein] reductase: JR316_0001387, JR316_0009650; fatty acid synthase subunit alpha, fungi type: JR316_0005820.
Step 15: (3R)-3-Hydroxydecanoyl-[acyl-carrier protein] <=> trans-Dec-2-enoyl-[acp]. Reaction R04535.
Step 16: trans-Dec-2-enoyl-[acp] <=> Decanoyl-[acp]. Reaction R04961 or R04962.
Step 17: Decanoyl-[acp] + Malonyl-[acyl-carrier protein] <=> 3-Oxododecanoyl-[acp]. Decanoyl-[acp] + Malonyl-[acyl-carrier protein] <=> 3-Oxododecanoyl-[acp] + CO2 + Acyl-carrier protein (R04963, EC 2.3.1.86). Catalysed by fatty acid synthase subunit alpha, fungi type: JR316_0005820.
Step 18: 3-Oxododecanoyl-[acp] <=> (3R)-3-Hydroxydodecanoyl-[acyl-carrier protein]. (3R)-3-Hydroxydodecanoyl-[acyl-carrier protein] + NADP+ <=> 3-Oxododecanoyl-[acp] + NADPH + H+ (R04964, EC 1.1.1.100, 2.3.1.86). Catalysed by 3-oxoacyl-[acyl-carrier protein] reductase: JR316_0001387, JR316_0009650; fatty acid synthase subunit alpha, fungi type: JR316_0005820.
Step 19: (3R)-3-Hydroxydodecanoyl-[acyl-carrier protein] <=> trans-Dodec-2-enoyl-[acp]. Reaction R04965.
Step 20: trans-Dodec-2-enoyl-[acp] <=> Dodecanoyl-[acyl-carrier protein]. Reaction R04724 or R04725.
Step 21: Dodecanoyl-[acyl-carrier protein] + Malonyl-[acyl-carrier protein] <=> 3-Oxotetradecanoyl-[acp]. Dodecanoyl-[acyl-carrier protein] + Malonyl-[acyl-carrier protein] <=> 3-Oxotetradecanoyl-[acp] + CO2 + Acyl-carrier protein (R04726, EC 2.3.1.86). Catalysed by fatty acid synthase subunit alpha, fungi type: JR316_0005820.
Step 22: 3-Oxotetradecanoyl-[acp] <=> (3R)-3-Hydroxytetradecanoyl-[acyl-carrier protein]. (3R)-3-Hydroxytetradecanoyl-[acyl-carrier protein] + NADP+ <=> 3-Oxotetradecanoyl-[acp] + NADPH + H+ (R04566, EC 1.1.1.100, 2.3.1.86). Catalysed by 3-oxoacyl-[acyl-carrier protein] reductase: JR316_0001387, JR316_0009650; fatty acid synthase subunit alpha, fungi type: JR316_0005820.
Step 23: (3R)-3-Hydroxytetradecanoyl-[acyl-carrier protein] <=> trans-Tetradec-2-enoyl-[acp]. Reaction R04568.
Step 24: trans-Tetradec-2-enoyl-[acp] <=> Tetradecanoyl-[acp]. Reaction R04966 or R04967.
Step 25: Tetradecanoyl-[acp] + Malonyl-[acyl-carrier protein] <=> 3-Oxohexadecanoyl-[acp]. Tetradecanoyl-[acp] + Malonyl-[acyl-carrier protein] <=> 3-Oxohexadecanoyl-[acp] + CO2 + Acyl-carrier protein (R04968, EC 2.3.1.86). Catalysed by fatty acid synthase subunit alpha, fungi type: JR316_0005820.
Step 26: 3-Oxohexadecanoyl-[acp] <=> (3R)-3-Hydroxypalmitoyl-[acyl-carrier protein]. (3R)-3-Hydroxypalmitoyl-[acyl-carrier protein] + NADP+ <=> 3-Oxohexadecanoyl-[acp] + NADPH + H+ (R04543, EC 1.1.1.100, 2.3.1.86). Catalysed by 3-oxoacyl-[acyl-carrier protein] reductase: JR316_0001387, JR316_0009650; fatty acid synthase subunit alpha, fungi type: JR316_0005820.
Step 27: (3R)-3-Hydroxypalmitoyl-[acyl-carrier protein] <=> trans-Hexadec-2-enoyl-[acp]. Reaction R04544.
Step 28: trans-Hexadec-2-enoyl-[acp] <=> Hexadecanoyl-[acp]. Reaction R04969 or R04970.

Pentose phosphate pathway (Pentose phosphate cycle) (module M00004, complete in this genome)
Step 1: beta-D-Glucose 6-phosphate <=> D-Glucono-1,5-lactone 6-phosphate. beta-D-Glucose 6-phosphate + NADP+ <=> D-Glucono-1,5-lactone 6-phosphate + NADPH + H+ (R02736, EC 1.1.1.363, 1.1.1.49). Catalysed by glucose-6-phosphate 1-dehydrogenase: JR316_0004778. Alternatively: beta-D-Glucose 6-phosphate + NAD+ <=> D-Glucono-1,5-lactone 6-phosphate + NADH + H+ (R10907, EC 1.1.1.363). Catalysed by glucose-6-phosphate 1-dehydrogenase: JR316_0004778.
Step 2: D-Glucono-1,5-lactone 6-phosphate <=> 6-Phospho-D-gluconate. D-Glucono-1,5-lactone 6-phosphate + H2O <=> 6-Phospho-D-gluconate (R02035, EC 3.1.1.31). Catalysed by 6-phosphogluconolactonase: JR316_0000791.
Step 3: 6-Phospho-D-gluconate <=> D-Ribulose 5-phosphate. 6-Phospho-D-gluconate + NADP+ <=> D-Ribulose 5-phosphate + CO2 + NADPH + H+ (R01528, EC 1.1.1.44). Catalysed by 6-phosphogluconate dehydrogenase: JR316_0000798. Alternatively: 6-Phospho-D-gluconate + NAD+ <=> D-Ribulose 5-phosphate + CO2 + NADH + H+ (R10221, EC 1.1.1.343). Catalysed by 6-phosphogluconate dehydrogenase: JR316_0000798.
Step 4: D-Ribulose 5-phosphate <=> D-Xylulose 5-phosphate (R01529, EC 5.1.3.1). Catalysed by ribulose-phosphate 3-epimerase: JR316_0001108.
Step 5: From the product of step 3: D-Ribulose 5-phosphate <=> D-Ribose 5-phosphate. D-Ribose 5-phosphate <=> D-Ribulose 5-phosphate (R01056, EC 5.3.1.6). Catalysed by ribose 5-phosphate isomerase A: JR316_0011556.
Step 6: D-Ribose 5-phosphate + D-Xylulose 5-phosphate <=> Sedoheptulose 7-phosphate + D-Glyceraldehyde 3-phosphate. Sedoheptulose 7-phosphate + D-Glyceraldehyde 3-phosphate <=> D-Ribose 5-phosphate + D-Xylulose 5-phosphate (R01641, EC 2.2.1.1). Catalysed by transketolase: JR316_0003216.
Step 7: Sedoheptulose 7-phosphate + D-Glyceraldehyde 3-phosphate <=> D-Erythrose 4-phosphate + D-Fructose 6-phosphate (R08575, EC 2.2.1.2). Catalysed by transaldolase: JR316_0011695.
Step 8: D-Erythrose 4-phosphate + D-Xylulose 5-phosphate <=> D-Fructose 6-phosphate + D-Glyceraldehyde 3-phosphate. D-Fructose 6-phosphate + D-Glyceraldehyde 3-phosphate <=> D-Erythrose 4-phosphate + D-Xylulose 5-phosphate (R01067, EC 2.2.1.1). Catalysed by transketolase: JR316_0003216.
Step 9: D-Fructose 6-phosphate <=> alpha-D-Glucose 6-phosphate. alpha-D-Glucose 6-phosphate <=> D-Fructose 6-phosphate (R13199, EC 5.3.1.9). Catalysed by glucose-6-phosphate isomerase: JR316_0010256.
Step 10: alpha-D-Glucose 6-phosphate <=> beta-D-Glucose 6-phosphate (R02739, EC 5.3.1.9). Catalysed by glucose-6-phosphate isomerase: JR316_0010256.

Valine/isoleucine biosynthesis, pyruvate => valine / 2-oxobutanoate => isoleucine (module M00019, complete in this genome)
Step 1: Pyruvate <=> (S)-2-Acetolactate. (S)-2-Acetolactate + CO2 <=> 2 Pyruvate (R00226, EC 2.2.1.6). Catalysed by acetolactate synthase I/II/III large subunit: JR316_0003955; acetolactate synthase I/III small subunit: JR316_0002181.
Step 2: (S)-2-Acetolactate <=> 3-Hydroxy-3-methyl-2-oxobutanoic acid (R05071, EC 1.1.1.86). Catalysed by ketol-acid reductoisomerase: JR316_0001809, JR316_0006220.
Step 3: 3-Hydroxy-3-methyl-2-oxobutanoic acid => (R)-2,3-Dihydroxy-3-methylbutanoate. (R)-2,3-Dihydroxy-3-methylbutanoate + NADP+ <=> 3-Hydroxy-3-methyl-2-oxobutanoic acid + NADPH + H+ (R04440, EC 1.1.1.86). Catalysed by ketol-acid reductoisomerase: JR316_0001809, JR316_0006220.
- Alternative to steps 2-3: (S)-2-Acetolactate => (R)-2,3-Dihydroxy-3-methylbutanoate. (R)-2,3-Dihydroxy-3-methylbutanoate + NADP+ <=> (S)-2-Acetolactate + NADPH + H+ (R04439, EC 1.1.1.86). Catalysed by ketol-acid reductoisomerase: JR316_0001809, JR316_0006220.
Step 4: (R)-2,3-Dihydroxy-3-methylbutanoate <=> 3-Methyl-2-oxobutanoic acid. (R)-2,3-Dihydroxy-3-methylbutanoate <=> 3-Methyl-2-oxobutanoic acid + H2O (R04441, EC 4.2.1.9). Catalysed by dihydroxy-acid dehydratase: JR316_0002001, JR316_0007003.
Step 5: 3-Methyl-2-oxobutanoic acid <=> L-Valine. L-Valine + 2-Oxoglutarate <=> 3-Methyl-2-oxobutanoic acid + L-Glutamate (R01214, EC 2.6.1.42). Catalysed by branched-chain amino acid aminotransferase: JR316_0001232, JR316_0001473.
Step 6: New starting compound: 2-Oxobutanoate <=> (S)-2-Aceto-2-hydroxybutanoate. Pyruvate + 2-Oxobutanoate <=> (S)-2-Aceto-2-hydroxybutanoate + CO2 (R08648, EC 2.2.1.6). Catalysed by acetolactate synthase I/II/III large subunit: JR316_0003955; acetolactate synthase I/III small subunit: JR316_0002181.
Step 7: (S)-2-Aceto-2-hydroxybutanoate <=> (R)-3-Hydroxy-3-methyl-2-oxopentanoate (R05069, EC 1.1.1.86). Catalysed by ketol-acid reductoisomerase: JR316_0001809, JR316_0006220.
Step 8: (R)-3-Hydroxy-3-methyl-2-oxopentanoate => (R)-2,3-Dihydroxy-3-methylpentanoate. (R)-2,3-Dihydroxy-3-methylpentanoate + NADP+ <=> (R)-3-Hydroxy-3-methyl-2-oxopentanoate + NADPH + H+ (R05068, EC 1.1.1.86). Catalysed by ketol-acid reductoisomerase: JR316_0001809, JR316_0006220.
Step 9: (R)-2,3-Dihydroxy-3-methylpentanoate <=> (S)-3-Methyl-2-oxopentanoic acid. (R)-2,3-Dihydroxy-3-methylpentanoate <=> (S)-3-Methyl-2-oxopentanoic acid + H2O (R05070, EC 4.2.1.9). Catalysed by dihydroxy-acid dehydratase: JR316_0002001, JR316_0007003.
Step 10: (S)-3-Methyl-2-oxopentanoic acid <=> L-Isoleucine. L-Isoleucine + 2-Oxoglutarate <=> (S)-3-Methyl-2-oxopentanoic acid + L-Glutamate (R02199, EC 2.6.1.42). Catalysed by branched-chain amino acid aminotransferase: JR316_0001232, JR316_0001473.

De novo purine biosynthesis, PRPP + glutamine => IMP (module M00048, complete in this genome)
Step 1: 5-Phospho-alpha-D-ribose 1-diphosphate + L-Glutamine <=> 5-Phosphoribosylamine. 5-Phosphoribosylamine + Diphosphate + L-Glutamate <=> L-Glutamine + 5-Phospho-alpha-D-ribose 1-diphosphate + H2O (R01072, EC 2.4.2.14). Catalysed by amidophosphoribosyltransferase: JR316_0003381.
Step 2: 5-Phosphoribosylamine <=> 5'-Phosphoribosylglycinamide. ATP + 5-Phosphoribosylamine + Glycine <=> ADP + Orthophosphate + 5'-Phosphoribosylglycinamide (R04144, EC 6.3.4.13). Catalysed by phosphoribosylamine--glycine ligase / phosphoribosylformylglycinamidine cyclo-ligase: JR316_0000624.
Step 3: 5'-Phosphoribosylglycinamide <=> 5'-Phosphoribosyl-N-formylglycinamide. 10-Formyltetrahydrofolate + 5'-Phosphoribosylglycinamide <=> Tetrahydrofolate + 5'-Phosphoribosyl-N-formylglycinamide (R04325, EC 2.1.2.2). Catalysed by phosphoribosylglycinamide formyltransferase: JR316_0008740.
Step 4: 5'-Phosphoribosyl-N-formylglycinamide <=> 2-(Formamido)-N1-(5'-phosphoribosyl)acetamidine. ATP + 5'-Phosphoribosyl-N-formylglycinamide + L-Glutamine + H2O <=> ADP + Orthophosphate + 2-(Formamido)-N1-(5'-phosphoribosyl)acetamidine + L-Glutamate (R04463, EC 6.3.5.3). Catalysed by phosphoribosylformylglycinamidine synthase: JR316_0001647.
Step 5: 2-(Formamido)-N1-(5'-phosphoribosyl)acetamidine <=> Aminoimidazole ribotide. ATP + 2-(Formamido)-N1-(5'-phosphoribosyl)acetamidine <=> ADP + Orthophosphate + Aminoimidazole ribotide (R04208, EC 6.3.3.1). Catalysed by phosphoribosylamine--glycine ligase / phosphoribosylformylglycinamidine cyclo-ligase: JR316_0000624.
Step 6: Aminoimidazole ribotide <=> 5-Carboxyamino-1-(5-phospho-D-ribosyl)imidazole. Reaction R07404.
Step 7: 5-Carboxyamino-1-(5-phospho-D-ribosyl)imidazole <=> 1-(5-Phospho-D-ribosyl)-5-amino-4-imidazolecarboxylate. Reaction R07405.
- Alternative to steps 6-7: Aminoimidazole ribotide <=> 1-(5-Phospho-D-ribosyl)-5-amino-4-imidazolecarboxylate. 1-(5-Phospho-D-ribosyl)-5-amino-4-imidazolecarboxylate <=> Aminoimidazole ribotide + CO2 (R04209, EC 4.1.1.21). Catalysed by phosphoribosylaminoimidazole carboxylase: JR316_0005281, JR316_0005292.
Step 8: 1-(5-Phospho-D-ribosyl)-5-amino-4-imidazolecarboxylate <=> 1-(5'-Phosphoribosyl)-5-amino-4-(N-succinocarboxamide)-imidazole. ATP + 1-(5-Phospho-D-ribosyl)-5-amino-4-imidazolecarboxylate + L-Aspartate <=> ADP + Orthophosphate + 1-(5'-Phosphoribosyl)-5-amino-4-(N-succinocarboxamide)-imidazole (R04591, EC 6.3.2.6). Catalysed by phosphoribosylaminoimidazole-succinocarboxamide synthase: JR316_0008357.
Step 9: 1-(5'-Phosphoribosyl)-5-amino-4-(N-succinocarboxamide)-imidazole <=> 1-(5'-Phosphoribosyl)-5-amino-4-imidazolecarboxamide. 1-(5'-Phosphoribosyl)-5-amino-4-(N-succinocarboxamide)-imidazole <=> Fumarate + 1-(5'-Phosphoribosyl)-5-amino-4-imidazolecarboxamide (R04559, EC 4.3.2.2). Catalysed by adenylosuccinate lyase: JR316_0011131.
Step 10: 1-(5'-Phosphoribosyl)-5-amino-4-imidazolecarboxamide <=> 1-(5'-Phosphoribosyl)-5-formamido-4-imidazolecarboxamide. 10-Formyltetrahydrofolate + 1-(5'-Phosphoribosyl)-5-amino-4-imidazolecarboxamide <=> Tetrahydrofolate + 1-(5'-Phosphoribosyl)-5-formamido-4-imidazolecarboxamide (R04560, EC 2.1.2.3). Catalysed by phosphoribosylaminoimidazolecarboxamide formyltransferase / IMP cyclohydrolase: JR316_0008169.
Step 11: 1-(5'-Phosphoribosyl)-5-formamido-4-imidazolecarboxamide <=> IMP. IMP + H2O <=> 1-(5'-Phosphoribosyl)-5-formamido-4-imidazolecarboxamide (R01127, EC 3.5.4.10). Catalysed by phosphoribosylaminoimidazolecarboxamide formyltransferase / IMP cyclohydrolase: JR316_0008169.

Glycolysis (Embden-Meyerhof pathway), glucose => pyruvate (module M00001, complete in this genome)
Step 1: alpha-D-Glucose <=> alpha-D-Glucose 6-phosphate. ATP + alpha-D-Glucose <=> ADP + alpha-D-Glucose 6-phosphate (R01786, EC 2.7.1.1). Catalysed by hexokinase: JR316_0004984, JR316_0012877.
Step 2: alpha-D-Glucose 6-phosphate <=> D-Fructose 6-phosphate. Reaction R13199 (JR316_0010256), as in step 9 of module M00004.
Step 3: D-Fructose 6-phosphate <=> D-Fructose 1,6-bisphosphate. ATP + D-Fructose 6-phosphate <=> ADP + D-Fructose 1,6-bisphosphate (R00756, EC 2.7.1.11). Catalysed by 6-phosphofructokinase 1: JR316_0005938.
Step 4: D-Fructose 1,6-bisphosphate <=> Glycerone phosphate + D-Glyceraldehyde 3-phosphate (R01068, EC 4.1.2.13). Catalysed by fructose-bisphosphate aldolase, class II: JR316_0005274, JR316_0012365.
Step 5: Glycerone phosphate <=> D-Glyceraldehyde 3-phosphate. D-Glyceraldehyde 3-phosphate <=> Glycerone phosphate (R01015, EC 5.3.1.1). Catalysed by triosephosphate isomerase (TIM): JR316_0011741.
Step 6: D-Glyceraldehyde 3-phosphate <=> 3-Phospho-D-glyceroyl phosphate. D-Glyceraldehyde 3-phosphate + Orthophosphate + NAD+ <=> 3-Phospho-D-glyceroyl phosphate + NADH + H+ (R01061, EC 1.2.1.12). Catalysed by glyceraldehyde 3-phosphate dehydrogenase (phosphorylating): JR316_0010851, JR316_0010852, JR316_0010853.
Step 7: 3-Phospho-D-glyceroyl phosphate <=> 3-Phospho-D-glycerate. ATP + 3-Phospho-D-glycerate <=> ADP + 3-Phospho-D-glyceroyl phosphate (R01512, EC 2.7.2.3). Catalysed by phosphoglycerate kinase: JR316_0003333.
Step 8: 3-Phospho-D-glycerate <=> 2-Phospho-D-glycerate. 2-Phospho-D-glycerate <=> 3-Phospho-D-glycerate (R01518, EC 5.4.2.12). Catalysed by 2,3-bisphosphoglycerate-independent phosphoglycerate mutase: JR316_0007656.
Step 9: 2-Phospho-D-glycerate <=> Phosphoenolpyruvate. 2-Phospho-D-glycerate <=> Phosphoenolpyruvate + H2O (R00658, EC 4.2.1.11). Catalysed by enolase 1/2/3: JR316_0000518, JR316_0000519.
Step 10: Phosphoenolpyruvate <=> Pyruvate. ATP + Pyruvate <=> ADP + Phosphoenolpyruvate (R00200, EC 2.7.1.40). Catalysed by pyruvate kinase: JR316_0001110.

Lysine biosynthesis, AAA pathway, 2-oxoglutarate => 2-aminoadipate => lysine (module M00030, complete in this genome)
Step 1: 2-Oxoglutarate + Acetyl-CoA <=> (R)-2-Hydroxybutane-1,2,4-tricarboxylate. Acetyl-CoA + H2O + 2-Oxoglutarate <=> (R)-2-Hydroxybutane-1,2,4-tricarboxylate + CoA (R00271, EC 2.3.3.14). Catalysed by homocitrate synthase: JR316_0006175.
Step 2: (R)-2-Hydroxybutane-1,2,4-tricarboxylate <=> (Z)-But-1-ene-1,2,4-tricarboxylate. Reaction R03444.
Step 3: (Z)-But-1-ene-1,2,4-tricarboxylate <=> Homoisocitrate. Homoisocitrate <=> (Z)-But-1-ene-1,2,4-tricarboxylate + H2O (R04371, EC 4.2.1.36). Catalysed by homoaconitate hydratase: JR316_0006214.
Step 4: Homoisocitrate <=> 2-Oxoadipate. Homoisocitrate + NAD+ <=> 2-Oxoadipate + CO2 + NADH + H+ (R01934, EC 1.1.1.87). Catalysed by homoisocitrate dehydrogenase: JR316_0004687.
Step 5: 2-Oxoadipate <=> L-2-Aminoadipate. L-2-Aminoadipate + 2-Oxoglutarate <=> 2-Oxoadipate + L-Glutamate (R01939, EC 2.6.1.39). Catalysed by aromatic amino acid aminotransferase I / 2-aminoadipate transaminase: JR316_0005155.
Step 6: L-2-Aminoadipate <=> L-2-Aminoadipate adenylate. L-2-Aminoadipate + ATP <=> L-2-Aminoadipate adenylate + Diphosphate (R03098, EC 1.2.1.95). Catalysed by L-2-aminoadipate reductase: JR316_0010008.
Step 7: L-2-Aminoadipate adenylate <=> alpha-Aminoadipoyl-S-acyl enzyme. L-2-Aminoadipate adenylate + Holo-Lys2 <=> alpha-Aminoadipoyl-S-acyl enzyme + AMP (R04863, EC 1.2.1.95). Catalysed by L-2-aminoadipate reductase: JR316_0010008.
Step 8: alpha-Aminoadipoyl-S-acyl enzyme <=> L-2-Aminoadipate 6-semialdehyde. alpha-Aminoadipoyl-S-acyl enzyme + NADPH + H+ <=> L-2-Aminoadipate 6-semialdehyde + Holo-Lys2 + NADP+ (R04390, EC 1.2.1.95). Catalysed by L-2-aminoadipate reductase: JR316_0010008.
Step 9: L-2-Aminoadipate 6-semialdehyde <=> N6-(L-1,3-Dicarboxypropyl)-L-lysine. N6-(L-1,3-Dicarboxypropyl)-L-lysine + NADP+ + H2O <=> L-Glutamate + L-2-Aminoadipate 6-semialdehyde + NADPH + H+ (R02315, EC 1.5.1.10). Catalysed by spermidine synthase / saccharopine dehydrogenase (NADP+, L-glutamate-forming): JR316_0012084.
Step 10: N6-(L-1,3-Dicarboxypropyl)-L-lysine <=> L-Lysine. N6-(L-1,3-Dicarboxypropyl)-L-lysine + NAD+ + H2O <=> L-Lysine + 2-Oxoglutarate + NADH + H+ (R00715, EC 1.5.1.7). Catalysed by saccharopine dehydrogenase (NAD+, L-lysine forming): JR316_0000810.

Deoxyribonucleotide biosynthesis, ADP/GDP/CDP/UDP => dATP/dGTP/dCTP/dUTP (module M00053, complete in this genome)
Step 1: ADP <=> dADP. dADP + Thioredoxin disulfide + H2O <=> Thioredoxin + ADP (R02017, EC 1.17.4.1). Catalysed by ribonucleoside-diphosphate reductase subunit M1: JR316_0007391; ribonucleoside-diphosphate reductase subunit M2: JR316_0004905, JR316_0004906.
Step 2: dADP <=> dATP. ATP + dADP <=> ADP + dATP (R01137, EC 2.7.4.6). Catalysed by nucleoside-diphosphate kinase: JR316_0003214.
Step 3: New starting compound: GDP <=> dGDP. dGDP + Thioredoxin disulfide + H2O <=> GDP + Thioredoxin (R02019, EC 1.17.4.1). Catalysed by ribonucleoside-diphosphate reductase subunit M1: JR316_0007391; ribonucleoside-diphosphate reductase subunit M2: JR316_0004905, JR316_0004906.
Step 4: dGDP <=> dGTP. ATP + dGDP <=> ADP + dGTP (R01857, EC 2.7.4.6). Catalysed by nucleoside-diphosphate kinase: JR316_0003214.
Step 5: New starting compound: CDP <=> dCDP. dCDP + Thioredoxin disulfide + H2O <=> Thioredoxin + CDP (R02024, EC 1.17.4.1). Catalysed by ribonucleoside-diphosphate reductase subunit M1: JR316_0007391; ribonucleoside-diphosphate reductase subunit M2: JR316_0004905, JR316_0004906.
Step 6: dCDP <=> dCTP. ATP + dCDP <=> ADP + dCTP (R02326, EC 2.7.4.6). Catalysed by nucleoside-diphosphate kinase: JR316_0003214.
Step 7: New starting compound: UDP <=> dUDP. dUDP + Thioredoxin disulfide + H2O <=> Thioredoxin + UDP (R02018, EC 1.17.4.1). Catalysed by ribonucleoside-diphosphate reductase subunit M1: JR316_0007391; ribonucleoside-diphosphate reductase subunit M2: JR316_0004905, JR316_0004906.
Step 8: dUDP <=> dUTP. ATP + dUDP <=> ADP + dUTP (R02331, EC 2.7.4.6). Catalysed by nucleoside-diphosphate kinase: JR316_0003214.

Citrate cycle, first carbon oxidation, oxaloacetate => 2-oxoglutarate (module M00010, complete in this genome)
Step 1: Oxaloacetate + Acetyl-CoA <=> Citrate. Citrate + CoA <=> Acetyl-CoA + H2O + Oxaloacetate (R00351, EC 2.3.3.1, 2.3.3.5). Catalysed by citrate synthase: JR316_0003822, JR316_0005942, JR316_0006059.
Step 2: Citrate <=> Isocitrate. Citrate <=> cis-Aconitate + H2O (R01325, EC 4.2.1.3). Catalysed by aconitate hydratase: JR316_0011575. Then: Isocitrate <=> cis-Aconitate + H2O (R01900, EC 4.2.1.3). Catalysed by aconitate hydratase: JR316_0011575. Alternatively: Citrate <=> Isocitrate (R01324, EC 4.2.1.3). Catalysed by aconitate hydratase: JR316_0011575.
Step 3: Isocitrate <=> 2-Oxoglutarate. Isocitrate + NADP+ <=> Oxalosuccinate + NADPH + H+ (R01899, EC 1.1.1.42). Catalysed by isocitrate dehydrogenase: JR316_0013143. Then: Oxalosuccinate <=> 2-Oxoglutarate + CO2 (R00268, EC 1.1.1.42). Catalysed by isocitrate dehydrogenase: JR316_0013143. Alternatively: Isocitrate + NADP+ <=> 2-Oxoglutarate + CO2 + NADPH + H+ (R00267, EC 1.1.1.42). Catalysed by isocitrate dehydrogenase: JR316_0013143. Alternatively: Isocitrate + NAD+ <=> 2-Oxoglutarate + CO2 + NADH + H+ (R00709, EC 1.1.1.41). Catalysed by isocitrate dehydrogenase (NAD+): JR316_0004806, JR316_0004823.

Shikimate pathway, phosphoenolpyruvate + erythrose-4P => chorismate (module M00022, complete in this genome)
Step 1: Phosphoenolpyruvate + D-Erythrose 4-phosphate <=> 2-Dehydro-3-deoxy-D-arabino-heptonate 7-phosphate. Phosphoenolpyruvate + D-Erythrose 4-phosphate + H2O <=> 2-Dehydro-3-deoxy-D-arabino-heptonate 7-phosphate + Orthophosphate (R01826, EC 2.5.1.54). Catalysed by 3-deoxy-7-phosphoheptulonate synthase: JR316_0002800, JR316_0007047, JR316_0010927.
Step 2: 2-Dehydro-3-deoxy-D-arabino-heptonate 7-phosphate <=> 3-Dehydroquinate. 2-Dehydro-3-deoxy-D-arabino-heptonate 7-phosphate <=> 3-Dehydroquinate + Orthophosphate (R03083, EC 4.2.3.4). Catalysed by pentafunctional AROM polypeptide: JR316_0011555.
Step 3: 3-Dehydroquinate <=> 3-Dehydroshikimate. 3-Dehydroquinate <=> 3-Dehydroshikimate + H2O (R03084, EC 4.2.1.10). Catalysed by pentafunctional AROM polypeptide: JR316_0011555.
Step 4: 3-Dehydroshikimate <=> Shikimate. Shikimate + NADP+ <=> 3-Dehydroshikimate + NADPH + H+ (R02413, EC 1.1.1.25). Catalysed by pentafunctional AROM polypeptide: JR316_0011555.
Step 5: Shikimate <=> Shikimate 3-phosphate. ATP + Shikimate <=> ADP + Shikimate 3-phosphate (R02412, EC 2.7.1.71). Catalysed by pentafunctional AROM polypeptide: JR316_0011555.
Step 6: Shikimate 3-phosphate <=> 5-O-(1-Carboxyvinyl)-3-phosphoshikimate. Phosphoenolpyruvate + Shikimate 3-phosphate <=> Orthophosphate + 5-O-(1-Carboxyvinyl)-3-phosphoshikimate (R03460, EC 2.5.1.19). Catalysed by pentafunctional AROM polypeptide: JR316_0011555.
Step 7: 5-O-(1-Carboxyvinyl)-3-phosphoshikimate <=> Chorismate. 5-O-(1-Carboxyvinyl)-3-phosphoshikimate <=> Chorismate + Orthophosphate (R01714, EC 4.2.3.5). Catalysed by chorismate synthase: JR316_0000785.

Tryptophan biosynthesis, chorismate => tryptophan (module M00023, complete in this genome)
Step 1: Chorismate <=> Anthranilate. Chorismate + Ammonia <=> Anthranilate + Pyruvate + H2O (R00985, EC 4.1.3.27). Catalysed by anthranilate synthase component I: JR316_0003525; anthranilate synthase / indole-3-glycerol phosphate synthase / phosphoribosylanthranilate isomerase: JR316_0002065. Alternatively: Chorismate + L-Glutamine <=> Anthranilate + Pyruvate + L-Glutamate (R00986, EC 4.1.3.27). Catalysed by anthranilate synthase component I: JR316_0003525; anthranilate synthase / indole-3-glycerol phosphate synthase / phosphoribosylanthranilate isomerase: JR316_0002065.
Step 2: Anthranilate <=> N-(5-Phospho-D-ribosyl)anthranilate. N-(5-Phospho-D-ribosyl)anthranilate + Diphosphate <=> Anthranilate + 5-Phospho-alpha-D-ribose 1-diphosphate (R01073, EC 2.4.2.18). Catalysed by anthranilate phosphoribosyltransferase: JR316_0006989.
Step 3: N-(5-Phospho-D-ribosyl)anthranilate <=> 1-(2-Carboxyphenylamino)-1-deoxy-D-ribulose 5-phosphate (R03509, EC 5.3.1.24). Catalysed by anthranilate synthase / indole-3-glycerol phosphate synthase / phosphoribosylanthranilate isomerase: JR316_0002065.
Step 4: 1-(2-Carboxyphenylamino)-1-deoxy-D-ribulose 5-phosphate <=> Indoleglycerol phosphate. 1-(2-Carboxyphenylamino)-1-deoxy-D-ribulose 5-phosphate <=> Indoleglycerol phosphate + CO2 + H2O (R03508, EC 4.1.1.48). Catalysed by anthranilate synthase / indole-3-glycerol phosphate synthase / phosphoribosylanthranilate isomerase: JR316_0002065.
Step 5: Indoleglycerol phosphate <=> L-Tryptophan. L-Serine + Indoleglycerol phosphate <=> L-Tryptophan + D-Glyceraldehyde 3-phosphate + H2O (R02722, EC 4.2.1.20). Catalysed by tryptophan synthase: JR316_0003363.

De novo pyrimidine biosynthesis, glutamine (+ PRPP) => UMP (module M00051, complete in this genome)
Step 1: L-Glutamine <=> Carbamoyl phosphate. 2 ATP + L-Glutamine + HCO3- + H2O <=> 2 ADP + Orthophosphate + L-Glutamate + Carbamoyl phosphate (R00575, EC 6.3.5.5). Catalysed by carbamoyl-phosphate synthase large subunit: JR316_0002392; carbamoyl-phosphate synthase small subunit: JR316_0001938; carbamoyl-phosphate synthase / aspartate carbamoyltransferase: JR316_0012332.
Step 2: Carbamoyl phosphate <=> N-Carbamoyl-L-aspartate. Carbamoyl phosphate + L-Aspartate <=> Orthophosphate + N-Carbamoyl-L-aspartate (R01397, EC 2.1.3.2). Catalysed by carbamoyl-phosphate synthase / aspartate carbamoyltransferase: JR316_0012332.
Step 3: N-Carbamoyl-L-aspartate <=> (S)-Dihydroorotate. (S)-Dihydroorotate + H2O <=> N-Carbamoyl-L-aspartate (R01993, EC 3.5.2.3). Catalysed by dihydroorotase: JR316_0004507.
Step 4: (S)-Dihydroorotate <=> Orotate. (S)-Dihydroorotate + Quinone <=> Orotate + Hydroquinone (R01868, EC 1.3.5.2). Catalysed by dihydroorotate dehydrogenase: JR316_0008060.
Step 5: Orotate + 5-Phospho-alpha-D-ribose 1-diphosphate <=> Orotidine 5'-phosphate. Orotidine 5'-phosphate + Diphosphate <=> Orotate + 5-Phospho-alpha-D-ribose 1-diphosphate (R01870, EC 2.4.2.10). Catalysed by orotate phosphoribosyltransferase: JR316_0009695, JR316_0010000, JR316_0010001.
Step 6: Orotidine 5'-phosphate <=> UMP. Orotidine 5'-phosphate <=> UMP + CO2 (R00965, EC 4.1.1.23). Catalysed by orotidine-5'-phosphate decarboxylase: JR316_0004844.

Glyoxylate cycle (module M00012, complete in this genome)
Step 1: Acetyl-CoA + Oxaloacetate <=> Citrate. Reaction R00351 (JR316_0003822, JR316_0005942, JR316_0006059), as in step 1 of module M00010.
Step 2: Citrate <=> cis-Aconitate. Reaction R01325 (JR316_0011575), as in step 2 of module M00010.
Step 3: cis-Aconitate <=> Isocitrate. Reaction R01900 (JR316_0011575), as in step 2 of module M00010.
Step 4: Isocitrate <=> Glyoxylate. Isocitrate <=> Succinate + Glyoxylate (R00479, EC 4.1.3.1). Catalysed by isocitrate/methylisocitrate lyase: JR316_0000393, JR316_0007102.
Step 5: Acetyl-CoA + Glyoxylate <=> (S)-Malate. (S)-Malate + CoA <=> Acetyl-CoA + H2O + Glyoxylate (R00472, EC 2.3.3.9). Catalysed by malate synthase: JR316_0001758.
Step 6: (S)-Malate <=> Oxaloacetate. (S)-Malate + NAD+ <=> Oxaloacetate + NADH + H+ (R00342, EC 1.1.1.37). Catalysed by malate dehydrogenase: JR316_0005349, JR316_0010860.

Threonine biosynthesis, aspartate => homoserine => threonine (module M00018, complete in this genome)
Step 1: L-Aspartate <=> 4-Phospho-L-aspartate. ATP + L-Aspartate <=> ADP + 4-Phospho-L-aspartate (R00480, EC 2.7.2.4). Catalysed by aspartate kinase: JR316_0009698.
Step 2: 4-Phospho-L-aspartate <=> L-Aspartate 4-semialdehyde. L-Aspartate 4-semialdehyde + Orthophosphate + NADP+ <=> 4-Phospho-L-aspartate + NADPH + H+ (R02291, EC 1.2.1.11). Catalysed by aspartate-semialdehyde dehydrogenase: JR316_0004276.
Step 3: L-Aspartate 4-semialdehyde <=> L-Homoserine. L-Homoserine + NAD+ <=> L-Aspartate 4-semialdehyde + NADH + H+ (R01773, EC 1.1.1.3). Catalysed by homoserine dehydrogenase: JR316_0009027. Alternatively: L-Homoserine + NADP+ <=> L-Aspartate 4-semialdehyde + NADPH + H+ (R01775, EC 1.1.1.3). Catalysed by homoserine dehydrogenase: JR316_0009027.
Step 4: L-Homoserine <=> O-Phospho-L-homoserine. ATP + L-Homoserine <=> ADP + O-Phospho-L-homoserine (R01771, EC 2.7.1.39). Catalysed by homoserine kinase: JR316_0000727.
Step 5: O-Phospho-L-homoserine <=> L-Threonine. O-Phospho-L-homoserine + H2O <=> L-Threonine + Orthophosphate (R01466, EC 4.2.3.1). Catalysed by threonine synthase: JR316_0013260.

Psilocybin biosynthesis, tryptophan => psilocybin (module M00962, complete in this genome)
Step 1: L-Tryptophan <=> Tryptamine. L-Tryptophan <=> Tryptamine + CO2 (R00685, EC 4.1.1.105, 4.1.1.28). Catalysed by aromatic-L-amino-acid/L-tryptophan decarboxylase: JR316_0002046; L-tryptophan decarboxylase: JR316_0010789.
Step 2: Tryptamine <=> 4-Hydroxytryptamine. Tryptamine + Reduced acceptor + Oxygen <=> 4-Hydroxytryptamine + Acceptor + H2O (R11912, EC 1.14.99.59). Catalysed by tryptamine 4-monooxygenase: JR316_0010786.
Step 3: 4-Hydroxytryptamine <=> Norbaeocystin. ATP + 4-Hydroxytryptamine <=> ADP + Norbaeocystin (R11933, EC 2.7.1.222). Catalysed by 4-hydroxytryptamine kinase: JR316_0010785.
Step 4: Norbaeocystin <=> Baeocystin. S-Adenosyl-L-methionine + Norbaeocystin <=> S-Adenosyl-L-homocysteine + Baeocystin (R11935, EC 2.1.1.345). Catalysed by psilocybin synthase: JR316_0010788.
